One subsystem of SRR9219862.asm1 (Gibbons-Lab/2021_microbiome_course_data), a genome-scale metabolic model of an organism or community that the file does not name: 8 reactions and 7 genes.
The model file names no subsystems; reactions are grouped by the subsystem or pathway that their identifiers have in BiGG, VMH, KEGG or MetaCyc, so a group may be only a fragment of its pathway.

reaction | equation | compartment | EC | gene rule | PMID
Alkaline phosphatase | Dihydroxyacetone phosphate + H2O => Dihydroxyacetone + Phosphate | cytosol | - | k141_75_17 | -
Glycerate kinase | ATP + (R)-Glycerate => 3-Phospho-D-glycerate + ADP + H+ | cytosol | - | k141_75_142 or k141_992_73 | -
Glycerophosphodiester phosphodiesterase (Glycerophosphocholine) | Sn-Glycero-3-phosphocholine + H2O => Choline + Glycerol 3-phosphate + H+ | extracellular space | - | k141_1080_5 or k141_715_112 | -
Glycerophosphodiester phosphodiesterase (Glycerophosphoethanolamine) | Glycerophosphoglycerol + H2O => Glycerol 3-phosphate + Glycerol + H+ | extracellular space | - | k141_1080_5 or k141_715_112 | -
Glycerophosphodiester phosphodiesterase (Glycerophosphoserine) | Glycerophosphoserine + H2O => Glycerol 3-phosphate + H+ + L-Serine | extracellular space | - | k141_1080_5 or k141_715_112 | -
Glycerophosphodiester phosphodiesterase (Glycerophosphoglycerol) | Glycerophosphoglycerol [extracellular space] + H2O [cytosol] => Glycerol 3-phosphate [cytosol] + Glycerol [cytosol] + H+ [cytosol] | several | - | k141_1080_5 or k141_715_112 | -
Glycerol kinase (reversible) | ATP + Glycerol => ADP + Glycerol 3-phosphate + H+ | cytosol | - | k141_376_3 | -
NAD diphosphatase, peroxisomal | H2O + NAD+ <=> AMP + NMN + 2 H+ | cytosol | - | k141_1080_152 | -

Subsystem: Lipid Metabolism